Pathway: Nucleotide metabolism - Porphyromonas endodontalis
KEGG pathway pend01232
Organism: Porphyromonas endodontalis (Prokaryotes > Bacteria > Bacteroidota > Porphyromonas)
Projected from a reference pathway through KEGG orthologs, so not all of it need apply to this organism.
Class: Pathway map

## Guanine ribonucleotide biosynthesis, IMP => GDP,GTP (module M00050, partly present)
(1) IMP => Xanthosine 5'-phosphate. IMP + NAD+ + H2O <=> Xanthosine 5'-phosphate + NADH + H+ (R01130, EC 1.1.1.205). Catalysed by IMP dehydrogenase: LA319_08790.
(2) Xanthosine 5'-phosphate => GMP. ATP + Xanthosine 5'-phosphate + Ammonia <=> AMP + Diphosphate + GMP (R01230, EC 6.3.5.2). Catalysed by GMP synthase (glutamine-hydrolysing): guaA (LA319_02985). Alternatively: ATP + Xanthosine 5'-phosphate + L-Glutamine + H2O <=> AMP + Diphosphate + GMP + L-Glutamate (R01231, EC 6.3.5.2). Catalysed by GMP synthase (glutamine-hydrolysing): guaA.
(3) GMP <=> GDP. ATP + GMP <=> ADP + GDP (R00332, EC 2.7.4.8). Catalysed by guanylate kinase: gmk (LA319_07460).
(4) GDP <=> GTP. Reaction R00330. No gene is listed for this step.

## Deoxyribonucleotide biosynthesis, ADP/GDP/CDP/UDP => dATP/dGTP/dCTP/dUTP (module M00053, partly present)
(1) ADP => dADP. dADP + Thioredoxin disulfide + H2O <=> Thioredoxin + ADP (R02017, EC 1.17.4.1). Catalysed by ribonucleoside-diphosphate reductase alpha chain: LA319_02240; ribonucleoside-diphosphate reductase beta chain: LA319_02235.
(2) dADP <=> dATP. Reaction R01137. No gene is listed for this step.
(3) New starting compound: GDP => dGDP. dGDP + Thioredoxin disulfide + H2O <=> GDP + Thioredoxin (R02019, EC 1.17.4.1). Catalysed by ribonucleoside-diphosphate reductase alpha chain: LA319_02240; ribonucleoside-diphosphate reductase beta chain: LA319_02235.
(4) dGDP <=> dGTP. Reaction R01857. No gene is listed for this step.
(5) New starting compound: CDP => dCDP. dCDP + Thioredoxin disulfide + H2O <=> Thioredoxin + CDP (R02024, EC 1.17.4.1). Catalysed by ribonucleoside-diphosphate reductase alpha chain: LA319_02240; ribonucleoside-diphosphate reductase beta chain: LA319_02235.
(6) dCDP <=> dCTP. Reaction R02326. No gene is listed for this step.
(7) New starting compound: UDP <=> dUDP. dUDP + Thioredoxin disulfide + H2O <=> Thioredoxin + UDP (R02018, EC 1.17.4.1). Catalysed by ribonucleoside-diphosphate reductase alpha chain: LA319_02240; ribonucleoside-diphosphate reductase beta chain: LA319_02235.
(8) dUDP <=> dUTP. Reaction R02331. No gene is listed for this step.

## Adenine ribonucleotide biosynthesis, IMP => ADP,ATP (module M00049, partly present)
(1) IMP => N6-(1,2-Dicarboxyethyl)-AMP. GTP + IMP + L-Aspartate <=> GDP + Orthophosphate + N6-(1,2-Dicarboxyethyl)-AMP (R01135, EC 6.3.4.4). Catalysed by adenylosuccinate synthase: LA319_04595.
(2) N6-(1,2-Dicarboxyethyl)-AMP => AMP. N6-(1,2-Dicarboxyethyl)-AMP <=> Fumarate + AMP (R01083, EC 4.3.2.2). Catalysed by adenylosuccinate lyase: purB (LA319_05015).
(3) AMP <=> ADP. ATP + AMP <=> 2 ADP (R00127, EC 2.7.4.3). Catalysed by adenylate kinase: LA319_04245.
(4) ADP <=> ATP. Reaction R00331. No gene is listed for this step.

## Pyrimidine ribonucleotide biosynthesis, UMP => UDP/UTP,CDP/CTP (module M00052, partly present)
(1) UMP <=> UDP. ATP + UMP <=> ADP + UDP (R00158, EC 2.7.4.22). Catalysed by uridylate kinase: pyrH (LA319_02135).
(2) UDP <=> UTP. Reaction R00156. No gene is listed for this step.
(3) UTP => CTP. ATP + UTP + Ammonia <=> ADP + Orthophosphate + CTP (R00571, EC 6.3.4.2). Catalysed by CTP synthase: LA319_06240. Alternatively: ATP + UTP + L-Glutamine + H2O <=> ADP + Orthophosphate + CTP + L-Glutamate (R00573, EC 6.3.4.2). Catalysed by CTP synthase: LA319_06240.
(4) CTP <=> CDP. Reaction R00570. No gene is listed for this step.

## Pyrimidine deoxyribonucleotide biosynthesis, UDP => dTTP (module M00938, partly present)
(1) UDP <=> dUDP. Reaction R02018 (LA319_02240, LA319_02235), as in step 7 of module M00053.
(2) dUDP <=> dUTP. Reaction R02331. No gene is listed for this step.
(3) dUTP => dUMP. dUTP + H2O <=> dUMP + Diphosphate (R02100, EC 3.6.1.23). Catalysed by dUTP diphosphatase: dut (LA319_08585).
(4) dUMP => dTMP. dUMP + 5,10-Methylenetetrahydrofolate <=> Dihydrofolate + dTMP (R02101, EC 2.1.1.45). Catalysed by thymidylate synthase: LA319_06670.
(5) dTMP => dTDP. Reaction R02094. No gene is listed for this step.
(6) dTDP <=> dTTP. Reaction R02093. No gene is listed for this step.

## Guanine ribonucleotide degradation, GMP => Urate (module M00959, partly present)
(1) GMP => Guanosine. GMP + H2O <=> Guanosine + Orthophosphate (R01227, EC 3.1.3.5). Catalysed by 5'/3'-nucleotidase: surE (LA319_06930); 5'-nucleotidase / UDP-sugar diphosphatase: LA319_05375.
(2) Guanosine <=> Guanine. Guanosine + Orthophosphate <=> Guanine + alpha-D-Ribose 1-phosphate (R02147, EC 2.4.2.1). Catalysed by purine-nucleoside phosphorylase: LA319_01245.
(3) Guanine => Xanthine. Reaction R01676. No gene is listed for this step.
(4) Xanthine => Urate. Reaction R02103 or R02107. No gene is listed for this step.

## Further reactions
* IMP => Inosine. IMP + H2O <=> Inosine + Orthophosphate (R01126, EC 3.1.3.5). Catalysed by 5'/3'-nucleotidase: surE; 5'-nucleotidase / UDP-sugar diphosphatase: LA319_05375.
* AMP => Adenosine. AMP + H2O <=> Adenosine + Orthophosphate (R00183, EC 3.1.3.5). Catalysed by 5'/3'-nucleotidase: surE; 5'-nucleotidase / UDP-sugar diphosphatase: LA319_05375.
* Inosine <=> Hypoxanthine. Inosine + Orthophosphate <=> Hypoxanthine + alpha-D-Ribose 1-phosphate (R01863, EC 2.4.2.1). Catalysed by purine-nucleoside phosphorylase: LA319_01245.
* Hypoxanthine => IMP. IMP + Diphosphate <=> Hypoxanthine + 5-Phospho-alpha-D-ribose 1-diphosphate (R01132, EC 2.4.2.8). Catalysed by hypoxanthine phosphoribosyltransferase: LA319_04240.
* dGTP => Deoxyguanosine. dGTP + H2O <=> Deoxyguanosine + Triphosphate (R01856, EC 3.1.5.1). Catalysed by dGTPase: dgt (LA319_04045).
* dGMP => Deoxyguanosine. dGMP + H2O <=> Deoxyguanosine + Orthophosphate (R01968, EC 3.1.3.5). Catalysed by 5'/3'-nucleotidase: surE; 5'-nucleotidase / UDP-sugar diphosphatase: LA319_05375.
* Deoxyguanosine <=> Guanine. Deoxyguanosine + Orthophosphate <=> Guanine + 2-Deoxy-D-ribose 1-phosphate (R01969, EC 2.4.2.1). Catalysed by purine-nucleoside phosphorylase: LA319_01245.
* Guanine => GMP. GMP + Diphosphate <=> Guanine + 5-Phospho-alpha-D-ribose 1-diphosphate (R01229, EC 2.4.2.8). Catalysed by hypoxanthine phosphoribosyltransferase: LA319_04240.
* dGMP <=> dGDP. ATP + dGMP <=> ADP + dGDP (R02090, EC 2.7.4.8). Catalysed by guanylate kinase: gmk.
* Uracil => UMP. UMP + Diphosphate <=> Uracil + 5-Phospho-alpha-D-ribose 1-diphosphate (R00966, EC 2.4.2.9). Catalysed by uracil phosphoribosyltransferase: upp (LA319_06865).
* UMP => Uridine. UMP + H2O <=> Uridine + Orthophosphate (R00963, EC 3.1.3.5). Catalysed by 5'/3'-nucleotidase: surE; 5'-nucleotidase / UDP-sugar diphosphatase: LA319_05375.
* Uridine => UMP. ATP + Uridine <=> ADP + UMP (R00964, EC 2.7.1.48). Catalysed by uridine kinase: LA319_06385.
* Uridine => UMP. GTP + Uridine <=> GDP + UMP (R00968, EC 2.7.1.48). Catalysed by uridine kinase: LA319_06385.
* Uridine <=> Uracil. Uridine + Orthophosphate <=> Uracil + alpha-D-Ribose 1-phosphate (R01876, EC 2.4.2.3). Catalysed by uridine phosphorylase: LA319_04650.
* CMP => Cytidine. CMP + H2O <=> Cytidine + Orthophosphate (R00511, EC 3.1.3.5). Catalysed by 5'/3'-nucleotidase: surE; 5'-nucleotidase / UDP-sugar diphosphatase: LA319_05375.
* Cytidine => CMP. ATP + Cytidine <=> ADP + CMP (R00513, EC 2.7.1.48). Catalysed by uridine kinase: LA319_06385.
* CMP <=> CDP. ATP + CMP <=> ADP + CDP (R00512, EC 2.7.4.25). Catalysed by CMP/dCMP kinase: cmk (LA319_07625).
* Cytidine => CMP. GTP + Cytidine <=> GDP + CMP (R00517, EC 2.7.1.48). Catalysed by uridine kinase: LA319_06385.
* Cytidine => Uridine. Cytidine + H2O <=> Uridine + Ammonia (R01878, EC 3.5.4.5). Catalysed by cytidine deaminase: cdd (LA319_06905).
* dCMP => dUMP. dCMP + H2O <=> dUMP + Ammonia (R01663, EC 3.5.4.12). Catalysed by dCMP deaminase: LA319_02205.
* dUMP => Deoxyuridine. dUMP + H2O <=> Deoxyuridine + Orthophosphate (R02102, EC 3.1.3.5). Catalysed by 5'/3'-nucleotidase: surE; 5'-nucleotidase / UDP-sugar diphosphatase: LA319_05375.
* Deoxyuridine => dUMP. ATP + Deoxyuridine <=> ADP + dUMP (R02099, EC 2.7.1.21). Catalysed by thymidine kinase: LA319_01405.
* dCMP => Deoxycytidine. dCMP + H2O <=> Deoxycytidine + Orthophosphate (R01664, EC 3.1.3.5). Catalysed by 5'/3'-nucleotidase: surE; 5'-nucleotidase / UDP-sugar diphosphatase: LA319_05375.
* dCMP <=> dCDP. ATP + dCMP <=> ADP + dCDP (R01665, EC 2.7.4.25). Catalysed by CMP/dCMP kinase: cmk.
* Deoxycytidine => Deoxyuridine. Deoxycytidine + H2O <=> Deoxyuridine + Ammonia (R02485, EC 3.5.4.5). Catalysed by cytidine deaminase: cdd.
* dTMP => Thymidine. dTMP + H2O <=> Thymidine + Orthophosphate (R01569, EC 3.1.3.5). Catalysed by 5'/3'-nucleotidase: surE; 5'-nucleotidase / UDP-sugar diphosphatase: LA319_05375.
* Thymidine => dTMP. ATP + Thymidine <=> ADP + dTMP (R01567, EC 2.7.1.21). Catalysed by thymidine kinase: LA319_01405.
* dTTP => dTMP. dTTP + H2O <=> dTMP + Diphosphate (R11323, EC 3.6.1.-). Catalysed by nucleoside triphosphate pyrophosphatase: LA319_00710.
* Adenosine <=> Adenine. Adenosine + Orthophosphate <=> Adenine + alpha-D-Ribose 1-phosphate (R01561, EC 2.4.2.1). Catalysed by purine-nucleoside phosphorylase: LA319_01245.
* Xanthine => Xanthosine 5'-phosphate. Xanthosine 5'-phosphate + Diphosphate <=> Xanthine + 5-Phospho-alpha-D-ribose 1-diphosphate (R02142, EC 2.4.2.8). Catalysed by hypoxanthine phosphoribosyltransferase: LA319_04240.
* Xanthosine 5'-phosphate => Xanthosine. Xanthosine 5'-phosphate + H2O <=> Xanthosine + Orthophosphate (R02719, EC 3.1.3.5). Catalysed by 5'/3'-nucleotidase: surE; 5'-nucleotidase / UDP-sugar diphosphatase: LA319_05375.
* Xanthosine <=> Xanthine. Xanthosine + Orthophosphate <=> Xanthine + alpha-D-Ribose 1-phosphate (R02297, EC 2.4.2.1). Catalysed by purine-nucleoside phosphorylase: LA319_01245.
* ATP => dATP. ATP + Formate <=> dATP + CO2 + H2O (R11634, EC 1.1.98.6). Catalysed by ribonucleoside-triphosphate reductase (formate): LA319_01515.
* GTP => dGTP. GTP + Formate <=> dGTP + CO2 + H2O (R11633, EC 1.1.98.6). Catalysed by ribonucleoside-triphosphate reductase (formate): LA319_01515.
* UTP => UMP. UTP + H2O <=> UMP + Diphosphate (R00662, EC 3.6.1.-). Catalysed by nucleoside triphosphate pyrophosphatase: LA319_00710.
* UTP => dUTP. UTP + Formate <=> dUTP + CO2 + H2O (R11635, EC 1.1.98.6). Catalysed by ribonucleoside-triphosphate reductase (formate): LA319_01515.
* CTP => CMP. CTP + H2O <=> CMP + Diphosphate (R00515, EC 3.6.1.-). Catalysed by nucleoside triphosphate pyrophosphatase: LA319_00710.
* CTP => dCTP. CTP + Formate <=> dCTP + CO2 + H2O (R11636, EC 1.1.98.6). Catalysed by ribonucleoside-triphosphate reductase (formate): LA319_01515.
* XTP => Xanthosine 5'-phosphate. XTP + H2O <=> Xanthosine 5'-phosphate + Diphosphate (R02720, EC 3.6.1.66). Catalysed by XTP/dITP diphosphohydrolase: rdgB (LA319_04015).
* dITP => 2'-Deoxyinosine 5'-phosphate. dITP + H2O <=> 2'-Deoxyinosine 5'-phosphate + Diphosphate (R03531, EC 3.6.1.66). Catalysed by XTP/dITP diphosphohydrolase: rdgB.
* 2'-Deoxyinosine 5'-phosphate => Deoxyinosine. 2'-Deoxyinosine 5'-phosphate + H2O <=> Deoxyinosine + Orthophosphate (R12958, EC 3.1.3.5). Catalysed by 5'/3'-nucleotidase: surE; 5'-nucleotidase / UDP-sugar diphosphatase: LA319_05375.
* Deoxyinosine <=> Hypoxanthine. Deoxyinosine + Orthophosphate <=> Hypoxanthine + 2-Deoxy-D-ribose 1-phosphate (R02748, EC 2.4.2.1). Catalysed by purine-nucleoside phosphorylase: LA319_01245.
* dAMP <=> dADP. ATP + dAMP <=> ADP + dADP (R01547, EC 2.7.4.3). Catalysed by adenylate kinase: LA319_04245.
* dAMP => Deoxyadenosine. dAMP + H2O <=> Deoxyadenosine + Orthophosphate (R02088, EC 3.1.3.5). Catalysed by 5'/3'-nucleotidase: surE; 5'-nucleotidase / UDP-sugar diphosphatase: LA319_05375.
* Deoxyadenosine <=> Adenine. Deoxyadenosine + Orthophosphate <=> Adenine + 2-Deoxy-D-ribose 1-phosphate (R02557, EC 2.4.2.1). Catalysed by purine-nucleoside phosphorylase: LA319_01245.
